D-Alanine metabolism in Staphylococcus hyicus
Subsystem of KBase model GCF_000816085.1, a genome-scale metabolic model of Staphylococcus hyicus. It holds 3 reactions and 2 genes.
The model file names no subsystems; reactions are grouped by the subsystem or pathway that their identifiers have in BiGG, VMH, KEGG or MetaCyc, so a group may be only a fragment of its pathway.

reaction | equation | compartment | EC | gene rule | PMID
alanine racemase | L-Alanine <=> D-Alanine | cytosol | 5.1.1.1 | alr | -
D-Alanine:2-oxoglutarate aminotransferase | 2-Oxoglutarate + D-Alanine <=> Pyruvate + D-Glutamate | cytosol | 2.6.1.21 | dat | -
D-AlanineD-Alanine ligase (ADP-forming) | ATP + 2 D-Alanine => ADP + Phosphate + H+ + Ala-Ala | cytosol | 6.3.2.4 | - | -

Genes: dat, alr